Pathway: Metabolic pathways - Vibrio parahaemolyticus BB22OP (part 7 of 9)
KEGG pathway vpb01100
Organism: Vibrio parahaemolyticus BB22OP (Prokaryotes > Bacteria > other Gammaproteobacteria > Vibrio)
The steps and any description are KEGG's general ones. This genome's genes are matched to them by orthology.

[Further reactions]
- Long-chain acyl-[acyl-carrier protein] <=> 5'-Methylthioadenosine. Acyl-[acyl-carrier protein] + S-Adenosyl-L-methionine <=> Acyl-carrier protein + 5'-Methylthioadenosine + N-Acyl-L-homoserine lactone (R08940, EC 2.3.1.184). Catalysed by acyl homoserine lactone synthase: VPBB_1806.
- 2-Methylprop-2-enoyl-CoA <=> (S)-3-Hydroxyisobutyryl-CoA. 2-Methylprop-2-enoyl-CoA + H2O <=> (S)-3-Hydroxyisobutyryl-CoA (R04224, EC 4.2.1.17). Catalysed by 3-hydroxyacyl-CoA dehydrogenase / enoyl-CoA hydratase / 3-hydroxybutyryl-CoA epimerase: VPBB_2026; 3-hydroxyacyl-CoA dehydrogenase / enoyl-CoA hydratase / 3-hydroxybutyryl-CoA epimerase / enoyl-CoA isomerase: VPBB_0029.
- (S)-3-Hydroxyisobutyrate <=> (S)-Methylmalonate semialdehyde. (S)-3-Hydroxyisobutyrate + NAD+ <=> (S)-Methylmalonate semialdehyde + NADH + H+ (R05066, EC 1.1.1.31). Catalysed by 3-hydroxyisobutyrate dehydrogenase: VPBB_A0571, VPBB_A1021, VPBB_A1292.
- (S)-Methylmalonate semialdehyde <=> Propanoyl-CoA. (S)-Methylmalonate semialdehyde + CoA + NAD+ <=> Propanoyl-CoA + CO2 + NADH + H+ (R00935, EC 1.2.1.27). Catalysed by malonate-semialdehyde dehydrogenase (acetylating) / methylmalonate-semialdehyde dehydrogenase: VPBB_A0567, VPBB_A1025.
- (S)-Methylmalonate semialdehyde <=> L-3-Aminoisobutanoate. L-3-Aminoisobutanoate + 2-Oxoglutarate <=> (S)-Methylmalonate semialdehyde + L-Glutamate (R04188, EC 2.6.1.22). Catalysed by 4-aminobutyrate aminotransferase / (S)-3-amino-2-methylpropionate transaminase / 5-aminovalerate transaminase: VPBB_1629.
- 2-Methylpropanoyl-CoA <=> [Dihydrolipoyllysine-residue (2-methylpropanoyl)transferase] S-(2-methylpropanoyl)dihydrolipoyllysine. 2-Methylpropanoyl-CoA + Enzyme N6-(dihydrolipoyl)lysine <=> CoA + [Dihydrolipoyllysine-residue (2-methylpropanoyl)transferase] S-(2-methylpropanoyl)dihydrolipoyllysine (R02662, EC 2.3.1.168). Catalysed by 2-oxoisovalerate dehydrogenase E2 component (dihydrolipoyl transacylase): VPBB_A0593.
- (9Z,12Z,15Z)-Octadecatrienoic acid <=> Phosphatidylcholine. Phosphatidylcholine + H2O <=> 1-Acyl-sn-glycero-3-phosphocholine + (9Z,12Z,15Z)-Octadecatrienoic acid (R07859, EC 3.1.1.4). Catalysed by phospholipase A1/A2: VPBB_A0729.
- (9Z,12Z,15Z)-Octadecatrienoic acid <=> Phosphatidylcholine. Phosphatidylcholine + H2O <=> 2-Acyl-sn-glycero-3-phosphocholine + (9Z,12Z,15Z)-Octadecatrienoic acid (R07860, EC 3.1.1.32). Catalysed by phospholipase A1/A2: VPBB_A0729.
- D-Phenylalanine <=> Phenylpyruvate. D-Phenylalanine + H2O + Quinone <=> Phenylpyruvate + Ammonia + Hydroquinone (R01374, EC 1.4.5.1). Catalysed by D-amino-acid dehydrogenase: VPBB_0594.
- Phenylpyruvate <=> 2-Hydroxyphenylacetate. Phenylpyruvate + Oxygen <=> 2-Hydroxyphenylacetate + CO2 (R01372, EC 1.13.11.27). Catalysed by 4-hydroxyphenylpyruvate dioxygenase: VPBB_1271.
- L-Phenylalanine <=> N-Acetyl-L-phenylalanine. Acetyl-CoA + L-Phenylalanine <=> CoA + N-Acetyl-L-phenylalanine (R00693, EC 2.3.1.53). Catalysed by L-phenylalanine/L-methionine N-acetyltransferase: VPBB_A1358.
- L-Phenylalanine <=> 2-Phenylacetamide. L-Phenylalanine + Oxygen <=> 2-Phenylacetamide + CO2 (R00698, EC 1.11.1.21). Catalysed by catalase-peroxidase: VPBB_A0408, VPBB_A0708.
- L-Phenylalanine <=> L-Tyrosine. Tetrahydrobiopterin + L-Phenylalanine + Oxygen <=> Dihydrobiopterin + L-Tyrosine + H2O (R01795, EC 1.14.16.1). Catalysed by phenylalanine-4-hydroxylase: VPBB_A0526.
- 4-Coumaryl alcohol <=> p-Hydroxyphenyl lignin (R04007, EC 1.11.1.21). Catalysed by catalase-peroxidase: VPBB_A0408, VPBB_A0708.
- Coniferyl alcohol <=> Guaiacyl lignin (R02596, EC 1.11.1.21). Catalysed by catalase-peroxidase: VPBB_A0408, VPBB_A0708.
- Sinapyl alcohol <=> Syringyl lignin (R03919, EC 1.11.1.21). Catalysed by catalase-peroxidase: VPBB_A0408, VPBB_A0708.
- Itaconate <=> Itaconyl-CoA. ATP + Itaconate + CoA <=> ADP + Orthophosphate + Itaconyl-CoA (R02404, EC 6.2.1.5). Catalysed by succinyl-CoA synthetase alpha subunit: VPBB_0807; succinyl-CoA synthetase beta subunit: VPBB_0806.
- Glycerone phosphate <=> Methylglyoxal. Glycerone phosphate <=> Methylglyoxal + Orthophosphate (R01016, EC 4.2.3.3). Catalysed by methylglyoxal synthase: VPBB_A0620.
- D-Ribulose 5-phosphate <=> D-Ribulose. ATP + D-Ribulose <=> ADP + D-Ribulose 5-phosphate (R01526, EC 2.7.1.16). Catalysed by L-ribulokinase: VPBB_A1536.
- GTP <=> GMP. GTP + H2O <=> GMP + Diphosphate (R00426, EC 3.6.1.9). Catalysed by nucleoside triphosphate diphosphatase: VPBB_2387.
- GTP <=> Guanosine 3'-diphosphate 5'-triphosphate. ATP + GTP <=> AMP + Guanosine 3'-diphosphate 5'-triphosphate (R00429, EC 2.7.6.5). Catalysed by GTP pyrophosphokinase: VPBB_2388; GTP diphosphokinase / guanosine-3',5'-bis(diphosphate) 3'-diphosphatase: VPBB_0150.
- Guanosine 3'-diphosphate 5'-triphosphate <=> Guanosine 3',5'-bis(diphosphate). Guanosine 3'-diphosphate 5'-triphosphate + H2O <=> Guanosine 3',5'-bis(diphosphate) + Orthophosphate (R03409, EC 3.6.1.11, 3.6.1.40). Catalysed by exopolyphosphatase / guanosine-5'-triphosphate,3'-diphosphate pyrophosphatase: VPBB_0546, VPBB_2836.
- Guanosine 3',5'-bis(diphosphate) <=> GDP. Guanosine 3',5'-bis(diphosphate) + H2O <=> GDP + Diphosphate (R00336, EC 3.1.7.2). Catalysed by GTP diphosphokinase / guanosine-3',5'-bis(diphosphate) 3'-diphosphatase: VPBB_0150.
- GDP <=> GTP. GTP + Pyruvate <=> GDP + Phosphoenolpyruvate (R00430, EC 2.7.1.40). Catalysed by pyruvate kinase: VPBB_0364, VPBB_1875, VPBB_A0770.
- GTP <=> 3',5'-Cyclic GMP. GTP <=> 3',5'-Cyclic GMP + Diphosphate (R00434, EC 4.6.1.1). Catalysed by adenylate cyclase, class 1: VPBB_2824; adenylate cyclase, class 2: VPBB_1618.
- GMP <=> Guanosine. ATP + Guanosine <=> ADP + GMP (R01228, EC 2.7.1.73). Catalysed by inosine kinase: VPBB_1059, VPBB_A0781.
- Guanine <=> GMP. GMP + Diphosphate <=> Guanine + 5-Phospho-alpha-D-ribose 1-diphosphate (R01229, EC 2.4.2.22, 2.4.2.8). Catalysed by hypoxanthine phosphoribosyltransferase: VPBB_2337; xanthine phosphoribosyltransferase: VPBB_0643.
- Xanthine <=> Xanthosine 5'-phosphate. Xanthosine 5'-phosphate + Diphosphate <=> Xanthine + 5-Phospho-alpha-D-ribose 1-diphosphate (R02142, EC 2.4.2.22, 2.4.2.8). Catalysed by hypoxanthine phosphoribosyltransferase: VPBB_2337; xanthine phosphoribosyltransferase: VPBB_0643.
- Xanthosine 5'-phosphate <=> Xanthosine. Xanthosine 5'-phosphate + H2O <=> Xanthosine + Orthophosphate (R02719, EC 3.1.3.5). Catalysed by 5'-nucleotidase: VPBB_A0799; 5'/3'-nucleotidase: VPBB_2380; 5'-nucleotidase / UDP-sugar diphosphatase: VPBB_0717, VPBB_1131.
- Xanthosine <=> Xanthine. Xanthosine + Orthophosphate <=> Xanthine + alpha-D-Ribose 1-phosphate (R02297, EC 2.4.2.1). Catalysed by purine-nucleoside phosphorylase: VPBB_0061; purine-nucleoside phosphorylase: VPBB_2259, VPBB_A1347; purine/pyrimidine-nucleoside phosphorylase: VPBB_A0050.
- dGTP <=> dGMP. dGTP + H2O <=> dGMP + Diphosphate (R01855, EC 3.6.1.-). Catalysed by XTP/dITP diphosphohydrolase: VPBB_2441.
- dGTP <=> Deoxyguanosine. dGTP + H2O <=> Deoxyguanosine + Triphosphate (R01856, EC 3.1.5.1). Catalysed by dGTPase: VPBB_0883.
- Deoxyguanosine <=> dGMP. dGMP + H2O <=> Deoxyguanosine + Orthophosphate (R01968, EC 3.1.3.5, 3.1.3.89). Catalysed by 5'-nucleotidase: VPBB_A0799; 5'/3'-nucleotidase: VPBB_2380; 5'-deoxynucleotidase: VPBB_0884; 5'-nucleotidase / UDP-sugar diphosphatase: VPBB_0717, VPBB_1131.
- Deoxyguanosine <=> Guanine. Deoxyguanosine + Orthophosphate <=> Guanine + 2-Deoxy-D-ribose 1-phosphate (R01969, EC 2.4.2.1). Catalysed by purine-nucleoside phosphorylase: VPBB_0061; purine-nucleoside phosphorylase: VPBB_2259, VPBB_A1347.
- GTP <=> dGTP. GTP + Formate <=> dGTP + CO2 + H2O (R11633, EC 1.1.98.6). Catalysed by ribonucleoside-triphosphate reductase (formate): VPBB_A0862.
- Dihydrofolate <=> Folate. Dihydrofolate + NAD+ <=> Folate + NADH + H+ (R02235, EC 1.5.1.3). Catalysed by dihydrofolate reductase: VPBB_0342.
- Folate <=> Tetrahydrofolate. Tetrahydrofolate + 2 NAD+ <=> Folate + 2 NADH + 2 H+ (R00937, EC 1.5.1.3). Catalysed by dihydrofolate reductase: VPBB_0342.
- Tetrahydrofolate <=> 10-Formyltetrahydrofolate. 10-Formyltetrahydrofolate + H2O <=> Formate + Tetrahydrofolate (R00944, EC 3.5.1.10). Catalysed by formyltetrahydrofolate deformylase: VPBB_0818.
- Folinic acid <=> 5,10-Methenyltetrahydrofolate. ATP + Folinic acid + H+ <=> ADP + Orthophosphate + 5,10-Methenyltetrahydrofolate (R02301, EC 6.3.3.2). Catalysed by 5-formyltetrahydrofolate cyclo-ligase: VPBB_2411.
- Tetrahydrofolate <=> 10-Formyltetrahydrofolate. L-Methionyl-tRNA + 10-Formyltetrahydrofolate <=> Tetrahydrofolate + N-Formylmethionyl-tRNA (R03940, EC 2.1.2.9). Catalysed by methionyl-tRNA formyltransferase: VPBB_2876.
- Tetrahydrofolate <=> 5,10-Methenyltetrahydrofolate. 5'-Phosphoribosylglycinamide + 5,10-Methenyltetrahydrofolate + H2O <=> 5'-Phosphoribosyl-N-formylglycinamide + Tetrahydrofolate (R04326, EC 2.1.2.2). Catalysed by phosphoribosylglycinamide formyltransferase 1: VPBB_2102.
- Folate <=> Tetrahydrofolate. Tetrahydrofolate + 2 NADP+ <=> Folate + 2 NADPH + 2 H+ (R00940, EC 1.5.1.3). Catalysed by dihydrofolate reductase: VPBB_0342.
- Dihydrofolate <=> Folate. Dihydrofolate + NADP+ <=> Folate + NADPH + H+ (R02236, EC 1.5.1.3). Catalysed by dihydrofolate reductase: VPBB_0342.
- L-Methionine <=> Methanethiol. O-Acetyl-L-homoserine + Methanethiol <=> L-Methionine + Acetate (R00651, EC 2.5.1.49). Catalysed by O-acetylhomoserine (thiol)-lyase: VPBB_0600.
- Thiosulfate <=> Sulfite. Thiosulfate + Cyanide ion <=> Sulfite + Thiocyanate (R01931, EC 2.8.1.1). Catalysed by thiosulfate/3-mercaptopyruvate sulfurtransferase: VPBB_1126, VPBB_A1075; thiosulfate sulfurtransferase: VPBB_2790; thiosulfate sulfurtransferase: VPBB_A0264.
- P1,P4-Bis(5'-adenosyl)tetraphosphate <=> ADP. P1,P4-Bis(5'-adenosyl)tetraphosphate + H2O <=> 2 ADP (R00125, EC 3.6.1.41). Catalysed by bis(5'-nucleosyl)-tetraphosphatase (symmetrical): VPBB_0343.
- AMP <=> Adenine. AMP + H2O <=> Adenine + D-Ribose 5-phosphate (R00182, EC 3.2.2.4). Catalysed by pyrimidine/purine-5'-nucleotide nucleosidase: VPBB_0669.
- Adenosine <=> Adenine. Adenosine + Orthophosphate <=> Adenine + alpha-D-Ribose 1-phosphate (R01561, EC 2.4.2.1). Catalysed by purine-nucleoside phosphorylase: VPBB_0061; purine-nucleoside phosphorylase: VPBB_2259, VPBB_A1347; purine-nucleoside/S-methyl-5'-thioadenosine phosphorylase / adenosine deaminase: VPBB_0533; purine/pyrimidine-nucleoside phosphorylase: VPBB_A0050.
- AMP <=> Adenine. AMP + Diphosphate <=> Adenine + 5-Phospho-alpha-D-ribose 1-diphosphate (R00190, EC 2.4.2.7). Catalysed by adenine phosphoribosyltransferase: VPBB_1999.
- ATP <=> AMP. ATP + H2O <=> AMP + Diphosphate (R00087, EC 3.6.1.9). Catalysed by nucleoside triphosphate diphosphatase: VPBB_2387.
- ATP <=> 3',5'-Cyclic AMP. ATP <=> 3',5'-Cyclic AMP + Diphosphate (R00089, EC 4.6.1.1). Catalysed by adenylate cyclase, class 1: VPBB_2824; adenylate cyclase, class 2: VPBB_1618.
- 3',5'-Cyclic AMP <=> AMP. 3',5'-Cyclic AMP + H2O <=> AMP (R00191, EC 3.1.4.53). Catalysed by 3',5'-cyclic-AMP phosphodiesterase: VPBB_0411.
- dATP <=> dADP. dATP + Pyruvate <=> dADP + Phosphoenolpyruvate (R01138, EC 2.7.1.40). Catalysed by pyruvate kinase: VPBB_0364, VPBB_1875, VPBB_A0770.
- dADP <=> dAMP. ATP + dAMP <=> ADP + dADP (R01547, EC 2.7.4.3). Catalysed by adenylate kinase: VPBB_0780.
- dAMP <=> Deoxyadenosine. dAMP + H2O <=> Deoxyadenosine + Orthophosphate (R02088, EC 3.1.3.5, 3.1.3.89). Catalysed by 5'-nucleotidase: VPBB_A0799; 5'/3'-nucleotidase: VPBB_2380; 5'-deoxynucleotidase: VPBB_0884; 5'-nucleotidase / UDP-sugar diphosphatase: VPBB_0717, VPBB_1131.
- Deoxyadenosine <=> Deoxyinosine. Deoxyadenosine + H2O <=> Deoxyinosine + Ammonia (R02556, EC 3.5.4.4). Catalysed by adenosine deaminase: VPBB_0106.
- Deoxyadenosine <=> Adenine. Deoxyadenosine + Orthophosphate <=> Adenine + 2-Deoxy-D-ribose 1-phosphate (R02557, EC 2.4.2.1). Catalysed by purine-nucleoside phosphorylase: VPBB_0061; purine-nucleoside phosphorylase: VPBB_2259, VPBB_A1347.
- ATP <=> dATP. ATP + Formate <=> dATP + CO2 + H2O (R11634, EC 1.1.98.6). Catalysed by ribonucleoside-triphosphate reductase (formate): VPBB_A0862.
- Dimethyl sulfide <=> Dimethyl sulfoxide. Dimethyl sulfide + Menaquinone + H2O <=> Dimethyl sulfoxide + Menaquinol (R09501, EC 1.8.5.3). Catalysed by anaerobic dimethyl sulfoxide reductase subunit A: VPBB_1358; anaerobic dimethyl sulfoxide reductase subunit B: VPBB_1359; anaerobic dimethyl sulfoxide reductase subunit C: VPBB_1360.
- L-Methionine <=> L-Methionine S-oxide. L-Methionine + Thioredoxin disulfide + H2O <=> L-Methionine S-oxide + Thioredoxin (R02025, EC 1.8.4.14). Catalysed by L-methionine (R)-S-oxide reductase: VPBB_1468.
- Cob(I)yrinate a,c diamide <=> Adenosyl cobyrinate a,c diamide. Cob(I)yrinate a,c diamide + ATP <=> Adenosyl cobyrinate a,c diamide + Triphosphate (R05220, EC 2.5.1.17). Catalysed by cob(I)alamin adenosyltransferase: VPBB_1899.
- 1-(5'-Phosphoribosyl)-5-amino-4-imidazolecarboxamide <=> 5-Amino-4-imidazolecarboxyamide. 1-(5'-Phosphoribosyl)-5-amino-4-imidazolecarboxamide + Diphosphate <=> 5-Amino-4-imidazolecarboxyamide + 5-Phospho-alpha-D-ribose 1-diphosphate (R04378, EC 2.4.2.7). Catalysed by adenine phosphoribosyltransferase: VPBB_1999.
- IMP <=> Inosine. ATP + Inosine <=> ADP + IMP (R01131, EC 2.7.1.73). Catalysed by inosine kinase: VPBB_1059, VPBB_A0781.
- Hypoxanthine <=> Adenine. Adenine + H2O <=> Hypoxanthine + Ammonia (R01244, EC 3.5.4.2). Catalysed by adenine deaminase: VPBB_A1173.
- Hypoxanthine <=> Deoxyinosine. Deoxyinosine + Orthophosphate <=> Hypoxanthine + 2-Deoxy-D-ribose 1-phosphate (R02748, EC 2.4.2.1). Catalysed by purine-nucleoside phosphorylase: VPBB_0061; purine-nucleoside phosphorylase: VPBB_2259, VPBB_A1347.
- IMP <=> Hypoxanthine. IMP + Diphosphate <=> Hypoxanthine + 5-Phospho-alpha-D-ribose 1-diphosphate (R01132, EC 2.4.2.8). Catalysed by hypoxanthine phosphoribosyltransferase: VPBB_2337.
- IMP <=> GMP. IMP + Ammonia + NADP+ <=> GMP + NADPH + H+ (R01134, EC 1.7.1.7). Catalysed by GMP reductase: VPBB_A1059.
- 3-Methyl-2-oxobutanoic acid <=> L-Valine. L-Valine + Pyruvate <=> 3-Methyl-2-oxobutanoic acid + L-Alanine (R01215, EC 2.6.1.66). Catalysed by valine--pyruvate aminotransferase: VPBB_0017; alanine-synthesizing transaminase: VPBB_0885.
- 3-Methyl-2-oxobutanoic acid <=> [Dihydrolipoyllysine-residue (2-methylpropanoyl)transferase] S-(2-methylpropanoyl)dihydrolipoyllysine. 3-Methyl-2-oxobutanoic acid + Enzyme N6-(lipoyl)lysine <=> [Dihydrolipoyllysine-residue (2-methylpropanoyl)transferase] S-(2-methylpropanoyl)dihydrolipoyllysine + CO2 (R01701, EC 1.2.4.4). Catalysed by 2-oxoisovalerate dehydrogenase E1 component subunit alpha: VPBB_A0595; 2-oxoisovalerate dehydrogenase E1 component subunit beta: VPBB_A0594.
- 2-Oxobutanoate <=> Propanoyl-CoA. 2-Oxobutanoate + CoA <=> Propanoyl-CoA + Formate (R06987, EC 2.3.1.54). Catalysed by formate C-acetyltransferase: VPBB_0946.
- 2-Oxobutanoate <=> 2-(alpha-Hydroxypropyl)thiamine diphosphate. 2-Oxobutanoate + Thiamin diphosphate <=> 2-(alpha-Hydroxypropyl)thiamine diphosphate + CO2 (R10996, EC 1.2.4.4). Catalysed by 2-oxoisovalerate dehydrogenase E1 component subunit alpha: VPBB_A0595; 2-oxoisovalerate dehydrogenase E1 component subunit beta: VPBB_A0594.
- 2-(alpha-Hydroxypropyl)thiamine diphosphate <=> Enzyme N6-(S-propyldihydrolipoyl)lysine. 2-(alpha-Hydroxypropyl)thiamine diphosphate + Enzyme N6-(lipoyl)lysine <=> Enzyme N6-(S-propyldihydrolipoyl)lysine + Thiamin diphosphate (R10997, EC 1.2.4.4). Catalysed by 2-oxoisovalerate dehydrogenase E1 component subunit alpha: VPBB_A0595; 2-oxoisovalerate dehydrogenase E1 component subunit beta: VPBB_A0594.
- (S)-3-Methyl-2-oxopentanoic acid <=> [Dihydrolipoyllysine-residue (2-methylpropanoyl)transferase] S-(2-methylbutanoyl)dihydrolipoyllysine. (S)-3-Methyl-2-oxopentanoic acid + Enzyme N6-(lipoyl)lysine <=> [Dihydrolipoyllysine-residue (2-methylpropanoyl)transferase] S-(2-methylbutanoyl)dihydrolipoyllysine + CO2 (R04225, EC 1.2.4.4). Catalysed by 2-oxoisovalerate dehydrogenase E1 component subunit alpha: VPBB_A0595; 2-oxoisovalerate dehydrogenase E1 component subunit beta: VPBB_A0594.
- (S)-2-Methylbutanoyl-CoA <=> [Dihydrolipoyllysine-residue (2-methylpropanoyl)transferase] S-(2-methylbutanoyl)dihydrolipoyllysine. (S)-2-Methylbutanoyl-CoA + Enzyme N6-(dihydrolipoyl)lysine <=> CoA + [Dihydrolipoyllysine-residue (2-methylpropanoyl)transferase] S-(2-methylbutanoyl)dihydrolipoyllysine (R03174, EC 2.3.1.168). Catalysed by 2-oxoisovalerate dehydrogenase E2 component (dihydrolipoyl transacylase): VPBB_A0593.
- D-Fructose 1-phosphate <=> Glycerone phosphate. D-Fructose 1-phosphate <=> Glycerone phosphate + D-Glyceraldehyde (R02568, EC 4.1.2.13). Catalysed by fructose-bisphosphate aldolase, class II: VPBB_2419.
- D-Fructose 1-phosphate <=> D-Fructose 1,6-bisphosphate. ATP + D-Fructose 1-phosphate <=> ADP + D-Fructose 1,6-bisphosphate (R13203, EC 2.7.1.56). Catalysed by 1-phosphofructokinase: VPBB_A0759.
- D-Fructose <=> D-Fructose 1-phosphate. Protein N(pi)-phospho-L-histidine + D-Fructose <=> Protein histidine + D-Fructose 1-phosphate (R03232, EC 2.7.1.202). Catalysed by fructose PTS system EIIA component: VPBB_A0278; fructose PTS system EIIBC or EIIC component: VPBB_A0758.
- alpha-D-Glucose <=> beta-D-Glucose (R01602, EC 5.1.3.3). Catalysed by aldose 1-epimerase: VPBB_2226.
- alpha-D-Glucose 6-phosphate <=> alpha-D-Glucose. Protein N(pi)-phospho-L-histidine + D-Glucose <=> Protein histidine + alpha-D-Glucose 6-phosphate (R02738, EC 2.7.1.199). Catalysed by sugar PTS system EIIA component: VPBB_0757; glucose PTS system EIICB or EIICBA component: VPBB_1880, VPBB_A1530.
- CTP <=> CMP. CTP + H2O <=> CMP + Diphosphate (R00515, EC 3.6.1.9, 3.6.1.-). Catalysed by nucleoside triphosphate diphosphatase: VPBB_2387; nucleoside triphosphate pyrophosphatase: VPBB_2507.
- CMP <=> Cytosine. CMP + H2O <=> Cytosine + D-Ribose 5-phosphate (R00510, EC 3.2.2.10). Catalysed by pyrimidine/purine-5'-nucleotide nucleosidase: VPBB_0669.
- CMP <=> Cytidine. CMP + H2O <=> Cytidine + Orthophosphate (R00511, EC 3.1.3.5, 3.1.3.-). Catalysed by 5'-nucleotidase: VPBB_A0799; 5'/3'-nucleotidase: VPBB_2380; pyrimidine 5'-nucleotidase: VPBB_A0199; 5'-nucleotidase / UDP-sugar diphosphatase: VPBB_0717, VPBB_1131.
- Cytidine <=> Uridine. Cytidine + H2O <=> Uridine + Ammonia (R01878, EC 3.5.4.5). Catalysed by cytidine deaminase: VPBB_1222.
- Uracil <=> Cytosine. Cytosine + H2O <=> Uracil + Ammonia (R00974, EC 3.5.4.1). Catalysed by cytosine/creatinine deaminase: VPBB_A1142.
- Cytidine <=> Cytosine. Cytidine + Orthophosphate <=> Cytosine + alpha-D-Ribose 1-phosphate (R02296, EC 2.4.2.2). Catalysed by purine/pyrimidine-nucleoside phosphorylase: VPBB_A0050.
- CMP <=> Cytidine. ATP + Cytidine <=> ADP + CMP (R00513, EC 2.7.1.48). Catalysed by uridine kinase: VPBB_1901.
- CMP <=> Cytidine. UTP + Cytidine <=> UDP + CMP (R00516). Catalysed by uridine kinase: VPBB_1901.
- CMP <=> Cytidine. GTP + Cytidine <=> GDP + CMP (R00517, EC 2.7.1.48). Catalysed by uridine kinase: VPBB_1901.
- CMP <=> Cytidine. dATP + Cytidine <=> dADP + CMP (R01548). Catalysed by uridine kinase: VPBB_1901.
- CMP <=> Cytidine. dGTP + Cytidine <=> dGDP + CMP (R02091). Catalysed by uridine kinase: VPBB_1901.
- CMP <=> Cytidine. dCTP + Cytidine <=> dCDP + CMP (R02371). Catalysed by uridine kinase: VPBB_1901.
- CMP <=> Cytidine. dUTP + Cytidine <=> dUDP + CMP (R02372). Catalysed by uridine kinase: VPBB_1901.
- CDP <=> CMP. ATP + CMP <=> ADP + CDP (R00512, EC 2.7.4.25). Catalysed by CMP/dCMP kinase: VPBB_1867.
- dUDP <=> dUMP. ATP + dUMP <=> ADP + dUDP (R02098, EC 2.7.4.9). Catalysed by dTMP kinase: VPBB_1883.
- dUMP <=> dCMP. dCMP + H2O <=> dUMP + Ammonia (R01663, EC 3.5.4.12). Catalysed by dCMP deaminase: VPBB_A1091.
- dUTP <=> UTP. UTP + Formate <=> dUTP + CO2 + H2O (R11635, EC 1.1.98.6). Catalysed by ribonucleoside-triphosphate reductase (formate): VPBB_A0862.
- CTP <=> dCTP. CTP + Formate <=> dCTP + CO2 + H2O (R11636, EC 1.1.98.6). Catalysed by ribonucleoside-triphosphate reductase (formate): VPBB_A0862.
- (S)-5-Amino-3-oxohexanoic acid <=> L-3-Aminobutyryl-CoA. (S)-5-Amino-3-oxohexanoic acid + Acetyl-CoA <=> L-3-Aminobutyryl-CoA + Acetoacetate (R10564, EC 2.3.1.247). Catalysed by 3-keto-5-aminohexanoate cleavage enzyme: VPBB_0602.
- Glutaconyl-1-CoA <=> Crotonoyl-CoA. Glutaconyl-1-CoA <=> Crotonoyl-CoA + CO2 (R03028, EC 1.3.8.6, 7.2.4.5). Catalysed by carboxybiotin decarboxylase: VPBB_2365.
- L-Serine <=> D-Serine (R00589, EC 5.1.1.10). Catalysed by amino-acid racemase: VPBB_2698.
- D-Serine <=> Pyruvate. D-Serine <=> Pyruvate + Ammonia (R00221, EC 4.3.1.18). Catalysed by D-serine dehydratase: VPBB_1171.
- L-Serine <=> Dehydroalanine. L-Serine <=> Dehydroalanine + H2O (R00590, EC 4.3.1.17). Catalysed by L-serine dehydratase: VPBB_1731, VPBB_A0234.
- L-Serine <=> 5,10-Methylenetetrahydromethanopterin. L-Serine + 5,6,7,8-Tetrahydromethanopterin <=> 5,10-Methylenetetrahydromethanopterin + Glycine + H2O (R09099, EC 2.1.2.1). Catalysed by glycine hydroxymethyltransferase: VPBB_0686, VPBB_A0750.
- Chitin <=> N-Acetyl-D-glucosamine. Chitin + H2O <=> N-Acetyl-D-glucosamine + Chitin (R01206, EC 3.2.1.14). Catalysed by chitinase: VPBB_2153, VPBB_A0048.
- Chitin <=> Chitobiose. Chitin + H2O <=> Chitobiose + Chitin (R02334, EC 3.2.1.14). Catalysed by chitinase: VPBB_2153, VPBB_A0048.
- Chitobiose <=> N-Acetyl-D-glucosamine. Chitobiose + H2O <=> 2 N-Acetyl-D-glucosamine (R00022, EC 3.2.1.52). Catalysed by hexosaminidase: VPBB_0723, VPBB_2312.
- Chitobiose <=> N-Acetyl-alpha-D-glucosamine 1-phosphate. Chitobiose + Orthophosphate <=> N-Acetyl-D-glucosamine + N-Acetyl-alpha-D-glucosamine 1-phosphate (R09942, EC 2.4.1.280). Catalysed by N,N'-diacetylchitobiose phosphorylase: VPBB_2313.
- Uroporphyrinogen I <=> Coproporphyrinogen I. Uroporphyrinogen I <=> Coproporphyrinogen I + 4 CO2 (R04972, EC 4.1.1.37). Catalysed by uroporphyrinogen decarboxylase: VPBB_2754.
- Heme <=> Heme O. Heme + H2O + trans,trans-Farnesyl diphosphate <=> Heme O + Diphosphate (R07411, EC 2.5.1.141). Catalysed by heme o synthase: VPBB_A0493, VPBB_A0577.
- Heme O <=> Heme A. Heme O + H2O + 2 Acceptor <=> Heme A + 2 Reduced acceptor (R07412, EC 1.17.99.9). Catalysed by heme a synthase: VPBB_A0492.
- L-Proline <=> 1-Pyrroline-2-carboxylate. L-Proline + NAD+ <=> 1-Pyrroline-2-carboxylate + NADH + H+ (R01246, EC 1.5.1.49). Catalysed by 1-pyrroline-2-carboxylate reductase [NAD(P)H]: VPBB_1257.
- L-Proline <=> 1-Pyrroline-2-carboxylate. L-Proline + NADP+ <=> 1-Pyrroline-2-carboxylate + NADPH + H+ (R01249, EC 1.5.1.49). Catalysed by 1-pyrroline-2-carboxylate reductase [NAD(P)H]: VPBB_1257.
- Hydroxyproline <=> L-1-Pyrroline-3-hydroxy-5-carboxylate. Hydroxyproline + NAD+ <=> L-1-Pyrroline-3-hydroxy-5-carboxylate + NADH + H+ (R03291, EC 1.5.1.2). Catalysed by pyrroline-5-carboxylate reductase: VPBB_2437.
- Hydroxyproline <=> L-1-Pyrroline-3-hydroxy-5-carboxylate. Hydroxyproline + NADP+ <=> L-1-Pyrroline-3-hydroxy-5-carboxylate + NADPH + H+ (R03293, EC 1.5.1.2). Catalysed by pyrroline-5-carboxylate reductase: VPBB_2437.
- alpha-D-Ribose 1-phosphate <=> D-Ribose 5-phosphate (R01057, EC 5.4.2.2, 5.4.2.7). Catalysed by phosphoglucomutase: VPBB_0796; phosphopentomutase: VPBB_2260.
- UMP <=> UTP. UTP + H2O <=> UMP + Diphosphate (R00662, EC 3.6.1.9, 3.6.1.-). Catalysed by nucleoside triphosphate diphosphatase: VPBB_2387; nucleoside triphosphate pyrophosphatase: VPBB_2507.
- UMP <=> Uridine. UMP + H2O <=> Uridine + Orthophosphate (R00963, EC 3.1.3.5, 3.1.3.-). Catalysed by 5'-nucleotidase: VPBB_A0799; 5'/3'-nucleotidase: VPBB_2380; pyrimidine 5'-nucleotidase: VPBB_A0199; 5'-nucleotidase / UDP-sugar diphosphatase: VPBB_0717, VPBB_1131.
- UMP <=> Uracil. UMP + Diphosphate <=> Uracil + 5-Phospho-alpha-D-ribose 1-diphosphate (R00966, EC 2.4.2.9). Catalysed by uracil phosphoribosyltransferase: VPBB_2100.
- UMP <=> Uridine. UTP + Uridine <=> UDP + UMP (R00967). Catalysed by uridine kinase: VPBB_1901.
- UMP <=> Uridine. GTP + Uridine <=> GDP + UMP (R00968, EC 2.7.1.48). Catalysed by uridine kinase: VPBB_1901.
- UMP <=> Uridine. ITP + Uridine <=> IDP + UMP (R00970). Catalysed by uridine kinase: VPBB_1901.
- UMP <=> Uridine. dGTP + Uridine <=> dGDP + UMP (R01880). Catalysed by uridine kinase: VPBB_1901.
- UMP <=> Uridine. dTTP + Uridine <=> dTDP + UMP (R02097). Catalysed by uridine kinase: VPBB_1901.
- UMP <=> Uridine. dCTP + Uridine <=> dCDP + UMP (R02327). Catalysed by uridine kinase: VPBB_1901.
- UMP <=> Uridine. dUTP + Uridine <=> dUDP + UMP (R02332). Catalysed by uridine kinase: VPBB_1901.
- UMP <=> Uracil. UMP + H2O <=> Uracil + D-Ribose 5-phosphate (R12955, EC 3.2.2.10). Catalysed by pyrimidine/purine-5'-nucleotide nucleosidase: VPBB_0669.
- Riboflavin <=> FMN. FMN + H2O <=> Riboflavin + Orthophosphate (R00548, EC 3.1.3.102). Catalysed by FMN hydrolase / 5-amino-6-(5-phospho-D-ribitylamino)uracil phosphatase: VPBB_2817.
- Thiamin diphosphate <=> Thiamin monophosphate. Thiamin diphosphate + H2O <=> Thiamin monophosphate + Orthophosphate (R00615, EC 3.6.1.-). Catalysed by ribosome biogenesis GTPase / thiamine phosphate phosphatase: VPBB_2674, VPBB_A1493.
- Thiamin diphosphate <=> Thiamin triphosphate. Thiamin diphosphate + ADP <=> Thiamin triphosphate + AMP (R11319, EC 2.7.4.3). Catalysed by adenylate kinase: VPBB_0780.
- Inositol 1-phosphate <=> myo-Inositol. Inositol 1-phosphate + H2O <=> myo-Inositol + Orthophosphate (R01185, EC 3.1.3.25). Catalysed by myo-inositol-1(or 4)-monophosphatase: VPBB_0565.
- Menaquinone <=> Menaquinol. Menaquinone + H+ + NADH <=> Menaquinol + NAD+ (R02964, EC 1.6.5.2). Catalysed by NAD(P)H dehydrogenase (quinone): VPBB_2096, VPBB_A1587.
- 2-Polyprenyl-6-methoxyphenol <=> 2-Polyprenyl-6-methoxy-1,4-benzoquinone. 2-Polyprenyl-6-methoxyphenol + Oxygen <=> 2-Polyprenyl-6-methoxy-1,4-benzoquinone + H2O (R08773, EC 1.14.13.-). Catalysed by 2-octaprenyl-6-methoxyphenol hydroxylase: VPBB_2408.
- 2-Polyprenyl-6-methoxy-1,4-benzoquinone <=> 2-Polyprenyl-3-methyl-6-methoxy-1,4-benzoquinone. 2-Polyprenyl-6-methoxy-1,4-benzoquinone + S-Adenosyl-L-methionine <=> 2-Polyprenyl-3-methyl-6-methoxy-1,4-benzoquinone + S-Adenosyl-L-homocysteine (R08774). Catalysed by demethylmenaquinone methyltransferase / 2-methoxy-6-polyprenyl-1,4-benzoquinol methylase: VPBB_0090.
- 2-Polyprenyl-3-methyl-6-methoxy-1,4-benzoquinone <=> 2-Polyprenyl-3-methyl-5-hydroxy-6-methoxy-1,4-benzoquinone. 2-Polyprenyl-3-methyl-6-methoxy-1,4-benzoquinone + Reduced acceptor + Oxygen <=> 2-Polyprenyl-3-methyl-5-hydroxy-6-methoxy-1,4-benzoquinone + Acceptor + H2O (R08775, EC 1.14.13.-). Catalysed by 3-demethoxyubiquinol 3-hydroxylase: VPBB_0705.
- Links Ubiquinol and Ubiquinone. 2 Ubiquinol + Oxygen + 4 H+ <=> 2 Ubiquinone + 2 H2O + 4 H+ (R11325, EC 7.1.1.7). Catalysed by cytochrome bd ubiquinol oxidase subunit I: VPBB_1000, VPBB_A1038; cytochrome bd ubiquinol oxidase subunit II: VPBB_1001, VPBB_A1039.
- Links Ubiquinol and Ubiquinone. 2 Ubiquinol + Oxygen + 8 H+ <=> 2 Ubiquinone + 2 H2O + 8 H+ (R11335, EC 7.1.1.3). Catalysed by cytochrome o ubiquinol oxidase subunit II: VPBB_A0573; cytochrome o ubiquinol oxidase subunit I: VPBB_A0574.
